Steroid metabolism in Escherichia coli KTE187
Subsystem of AGORA2 Escherichia coli KTE187, a genome-scale metabolic model of Escherichia coli KTE187, version 2.01. It holds 3 reactions and 5 genes.

1. 3alpha,7alpha,24-trihydroxy-5beta-cholestanoyl-CoA oxidoreductase (NAD)
   25(S)-trihydroxycoprostanoyl-CoA + NAD+ <=> 3a,7a-Dihydroxy-5b-24-oxocholestanoyl-CoA + H+ + NADH  (cytosol)
   Genes: A13K_RS01060 or A13K_RS08390

2. 11-Deoxycorticosterone ketol-isomerase
   11-deoxycorticosterone <=> 20-Hydroxy-3-oxopregn-4-en-21-al  (cytosol)
   Genes: WP_000724179.1 or A13K_RS06515

3. Steryl-Sulfatase, EC 3.1.6.2
   3beta-hydroxyandrost-5-en-17-one 3-sulfate(1-) + H2O => 3beta-hydroxyandrost-5-en-17-one + H+ + sulfate  (cytosol)
   Genes: A13K_RS01930

Genes: A13K_RS01060, A13K_RS08390, WP_000724179.1, A13K_RS06515, A13K_RS01930